Pentose and glucuronate interconversions in Roseburia sp. CAG:197 (metagenomic species pangenome msp_0169)
Subsystem of Gut microbiome atlas model msp_0169, a genome-scale metabolic model of Roseburia sp. CAG:197 (metagenomic species pangenome msp_0169). It holds 14 reactions.
The model file names no subsystems; reactions are grouped by the subsystem or pathway that their identifiers have in BiGG, VMH, KEGG or MetaCyc, so a group may be only a fragment of its pathway.

1. UTP:alpha-D-glucose-1-phosphate uridylyltransferase (rxn00213), EC 2.7.7.9
   UTP + Glucose-1-phosphate <-> PPi + UDP-glucose  (cytosol)

2. UDPglucose:NAD+ oxidoreductase (rxn00211), EC 1.1.1.22
   H2O + 2 NAD + UDP-glucose -> 2 NADH + 3 H+ + UDPglucuronate  (cytosol)

3. D-xylose:NADP+ 1-oxidoreductase (rxn01042), EC 1.1.1.179
   NADP + Xylose <-> NADPH + H+ + D-Xylonolactone  (cytosol)

4. ATP:D-ribulose 5-phosphotransferase (rxn01114), EC 2.7.1.16, 2.7.1.47
   ATP + D-Ribulose -> ADP + D-Ribulose5-phosphate  (cytosol)

5. ATP:D-xylulose 5-phosphotransferase (rxn01199), EC 2.7.1.17
   ATP + D-Lyxulose -> ADP + D-Xylulose5-phosphate  (cytosol)

6. L-ribulose-5-phosphate 4-epimerase (rxn04082), EC 5.1.3.4
   L-ribulose-5-phosphate <-> D-Xylulose5-phosphate  (cytosol)

7. L-Arabitol:NAD+ 1-oxidoreductase (rxn01290), EC 1.1.1.21
   NADH + H+ + L-Arabinose -> NAD + L-Lyxitol  (cytosol)

8. L-Arabitol:NADP+ 1-oxidoreductase (rxn01291), EC 1.1.1.21
   NADPH + H+ + L-Arabinose -> NADP + L-Lyxitol  (cytosol)

9. L-Arabinose ketol-isomerase (rxn01292), EC 5.3.1.4
   L-Arabinose <-> L-Ribulose  (cytosol)

10. ATP:L-ribulose 5-phosphotransferase (rxn01763), EC 2.7.1.16
   ATP + L-Ribulose -> ADP + L-ribulose-5-phosphate  (cytosol)

11. D-Altronate:NAD+ 3-oxidoreductase (rxn01857), EC 1.1.1.58
   NAD + D-Altronate <-> NADH + H+ + D-Tagaturonate  (cytosol)

12. CTP:D-ribitol-5-phosphate cytidylyltransferase (rxn02089), EC 2.7.7.40
   CTP + Ribitol 5-phosphate <-> PPi + CDP-ribitol  (cytosol)

13. 5-Dehydro-4-deoxy-D-glucuronate ketol-isomerase (rxn03043), EC 5.3.1.17
   5-Dehydro-4-deoxy-D-glucuronate <-> 2,5-Diketo-3-deoxy-D-gluconate  (cytosol)

14. 2-Dehydro-3-deoxy-D-gluconate:NAD+ 5-oxidoreductase (rxn01124), EC 1.1.1.125, 1.1.1.127
   NADH + H+ + 2,5-Diketo-3-deoxy-D-gluconate -> NAD + 2-keto-3-deoxygluconate  (cytosol)